One subsystem of lgmncmodiMM904_NADcorrected_1127_MTHFDi (tlawrence3/Tasmanian-Devil), a genome-scale metabolic model of Saccharomyces cerevisiae S288C: 12 reactions and 17 genes.
The model file names no subsystems; reactions are grouped by the subsystem or pathway that their identifiers have in BiGG, VMH, KEGG or MetaCyc, so a group may be only a fragment of its pathway.

- D Glucose 6 phosphate → 6 phospho D glucono 1 5 lactone in the cytosol. G6PDH2, encoded by ZWF1.
- 6 phospho D glucono 1 5 lactone → 6 Phospho D gluconate in the cytosol. 6-phosphogluconolactonase (EC 3.1.1.31), encoded by SOL1 or SOL3 or SOL4 or SOL2.
- 6 Phospho D gluconate → CO2 + D Ribulose 5 phosphate in the cytosol. Phosphogluconate dehydrogenase (EC 1.1.1.351, 1.1.1.44), encoded by GND2 or GND1.
- D Ribulose 5 phosphate ⇌ D Xylulose 5 phosphate in the cytosol. Ribulose 5-phosphate 3-epimerase (EC 5.1.3.1), encoded by RPE1.
- alpha D Ribose 5 phosphate + D Xylulose 5 phosphate ⇌ Glyceraldehyde 3 phosphate + Sedoheptulose 7 phosphate in the cytosol. Transketolase (EC 2.2.1.1), encoded by TKL2 or TKL1.
- Glyceraldehyde 3 phosphate + Sedoheptulose 7 phosphate ⇌ D Erythrose 4 phosphate + D Fructose 6 phosphate in the cytosol. Transaldolase (EC 2.2.1.2), encoded by TAL1 or NQM1.
- Sedoheptulose 1 7 bisphosphate ⇌ Dihydroxyacetone_phosphate + D Erythrose 4 phosphate in the cytosol. Sedoheptulose 1,7-bisphosphate D-glyceraldehyde-3-phosphate-lyase (EC 4.1.2, 4.1.2.13), encoded by FBA1.
- D Erythrose 4 phosphate + D Xylulose 5 phosphate ⇌ D Fructose 6 phosphate + Glyceraldehyde 3 phosphate in the cytosol. Transketolase (EC 2.2.1.1), encoded by TKL1 or TKL2.
- Sedoheptulose 7 phosphate → Sedoheptulose 1 7 bisphosphate in the cytosol. Phosphofructokinase (s7p) (EC 2.7.1, 2.7.1.11), encoded by PFK1 and PFK2.
- alpha D Ribose 5 phosphate ⇌ D Ribulose 5 phosphate in the cytosol. Ribose-5-phosphate isomerase (EC 5.3.1.6), encoded by RKI1.
- D Glucose 6 phosphate → 6 phospho D glucono 1 5 lactone in the endoplasmic reticulum. Glucose 6 phosphate dehydrogenase  endoplasmic reticulum (EC 1.1.1.363, 1.1.1.49), no gene assigned.
- D Glucose 6 phosphate ⇌ beta D glucose 6 phosphate in the cytosol. Glucose 6 phosphate isomerase (EC 5.1.3.15, 5.3.1.9), encoded by PGI1.

Subsystem: Pentose phosphate pathway